Vitamin B2 metabolism in Escherichia coli P0304816 12
Subsystem of AGORA2 Escherichia coli P0304816 12, a genome-scale metabolic model of Escherichia coli P0304816 12, version 2.01. It holds 14 reactions and 13 genes.

1. 3,4-Dihydroxy-2-butanone-4-phosphate synthase (DB4PS), EC 4.1.99.12
   D-ribulose 5-phosphate(2-) -> 3,4-dihydroxy-2-butanone 4-phosphate + Formate + H+  (cytosol)
   Genes: 1116188.3.3221_6.peg

2. riboflavin synthase (RBFSa), EC 2.5.1.9
   4-(1-D-Ribitylamino)-5-aminouracil + 3,4-dihydroxy-2-butanone 4-phosphate -> 6,7-Dimethyl-8-(1-D-ribityl)lumazine + 2 H2O + phosphate  (cytosol)
   Genes: 1116188.3.417_8.peg

3. riboflavin synthase (RBFSb), EC 2.5.1.9
   2 6,7-Dimethyl-8-(1-D-ribityl)lumazine -> 4-(1-D-Ribitylamino)-5-aminouracil + Riboflavin  (cytosol)
   Genes: 1116188.3.1514_10.peg

4. Riboflavin Kinase (RBFK), EC 2.7.1.26
   ATP + Riboflavin -> ADP + FMN + H+  (cytosol)
   Genes: 1116188.3.4831_19_17.peg

5. FMN Adenylyltransferase (FMNAT), EC 2.7.7.2
   ATP + FMN + H+ -> FAD + Diphosphate  (cytosol)
   Genes: 1116188.3.4831_19_17.peg

6. FMN reductase (FMNRx), EC 1.5.1.29
   FMN + H+ + NADH -> Reduced FMN + NAD+  (cytosol)
   Genes: ECP030481612_RS11290

7. diaminohydroxyphosphoribosylaminopryrimidine deaminase (25drapp) (DHPPDA2), EC 3.5.4.26
   2,5-Diamino-6-(ribosylamino)-4-(3H)-pyrimidinone 5-phosphate + H2O + H+ -> 5-Amino-6-(5-phosphoribosylamino)uracil + Ammonium  (cytosol)
   Genes: 1116188.3.416_2_5.peg

8. 5-amino-6-(5-phosphoribosylamino)uracil reductase (APRAUR), EC 1.1.1.193
   5-Amino-6-(5-phosphoribosylamino)uracil + H+ + NADPH -> 5-Amino-6-(5-phosphoribitylamino)uracil + NADP+  (cytosol)
   Genes: 1116188.3.416_2_5.peg

9. pyrimidine phosphatase (PMDPHT), EC 3.1.3.-
   5-Amino-6-(5-phosphoribitylamino)uracil + H2O -> 4-(1-D-Ribitylamino)-5-aminouracil + phosphate  (cytosol)

10. Ferroxidase (FERO), EC 1.16.3.1
   4 Fe2+ + 4 H+ + O2 -> 4 Fe3+ + 2 H2O  (cytosol)
   Genes: ECP030481612_RS04285

11. GTP cyclohydrolase II (GTPCII), EC 3.5.4.25
   GTP + 3 H2O -> 2,5-Diamino-6-hydroxy-4-(5-phosphoribosylamino)-pyrimidine + Formate + 2 H+ + Diphosphate  (cytosol)
   Genes: 1116188.3.1234.peg

12. diaminohydroxyphosphoribosylaminopyrimidine deaminase (DHPPDA), EC 3.5.4.26
   2,5-Diamino-6-hydroxy-4-(5-phosphoribosylamino)-pyrimidine + H2O + H+ -> 5-Amino-6-(5-phosphoribosylamino)uracil + Ammonium  (cytosol)
   Genes: ECP030481612_RS02060 and ECP030481612_RS02060

13. GTP diphosphokinase (GTPDPK), EC 2.7.6.5
   ATP + GTP -> AMP + Guanosine 3-diphosphate 5-triphosphate + H+  (cytosol)
   Genes: ECP030481612_RS14845 or ECP030481612_RS20175

14. 5-Nucleotidase (dTMP) (NTD5_a), EC 3.1.3.35, 3.1.3.5, 3.1.3.89
   H2O + NMN -> phosphate + N-Ribosylnicotinamide  (cytosol)
   Genes: ECP030481612_RS02410 or ECP030481612_RS22445

Genes: 1116188.3.416_2_5.peg, 1116188.3.3221_6.peg, ECP030481612_RS02060, ECP030481612_RS04285, 1116188.3.4831_19_17.peg, ECP030481612_RS11290, 1116188.3.1234.peg, ECP030481612_RS14845, ECP030481612_RS20175, ECP030481612_RS02410, ECP030481612_RS22445, 1116188.3.417_8.peg, 1116188.3.1514_10.peg